Pathway: Propanoate metabolism - Streptococcus pneumoniae 70585 (serotype 5)
KEGG pathway snm00640
Organism: Streptococcus pneumoniae 70585 (serotype 5) (Prokaryotes > Bacteria > Bacilli > Streptococcus)
The steps and any description are KEGG's general ones. This genome's genes are matched to them by orthology.
Class: Metabolism > Carbohydrate metabolism

## Reactions
  Propanoyl phosphate <=> Propanoyl-CoA. Propanoyl-CoA + Orthophosphate <=> Propanoyl phosphate + CoA (R00921, EC 2.3.1.8). Catalysed by phosphate acetyltransferase: pta (SP70585_1173).
  2-Oxobutanoate <=> Propanoyl-CoA. 2-Oxobutanoate + CoA <=> Propanoyl-CoA + Formate (R06987, EC 2.3.1.54). Catalysed by formate C-acetyltransferase: pflB (SP70585_0532).
  Enzyme N6-(dihydrolipoyl)lysine => Enzyme N6-(lipoyl)lysine. Enzyme N6-(dihydrolipoyl)lysine + NAD+ <=> Enzyme N6-(lipoyl)lysine + NADH + H+ (R07618, EC 1.8.1.4). Catalysed by dihydrolipoyl dehydrogenase: lpdA (SP70585_1213).
  Propanoate <=> Propanoyl phosphate. ATP + Propanoate <=> ADP + Propanoyl phosphate (R01353, EC 2.7.2.1). Catalysed by acetate kinase: ackA (SP70585_2130).
  Acetyl-CoA => Malonyl-CoA. ATP + Acetyl-CoA + HCO3- <=> ADP + Orthophosphate + Malonyl-CoA (R00742, EC 6.4.1.2). Catalysed by acetyl-CoA carboxylase, biotin carboxylase subunit: accC (SP70585_0496); acetyl-CoA carboxylase carboxyl transferase subunit alpha: accA (SP70585_0498); acetyl-CoA carboxylase carboxyl transferase subunit beta: accD (SP70585_0497); acetyl-CoA carboxylase biotin carboxyl carrier protein: accB (SP70585_0494).
  2-Hydroxybutanoic acid <=> 2-Oxobutanoate. 2-Hydroxybutanoic acid + NAD+ <=> 2-Oxobutanoate + NADH + H+ (R01000, EC 1.1.1.27). Catalysed by L-lactate dehydrogenase: SP70585_1267.
  Hydroxyacetone => Propane-1,2-diol. Propane-1,2-diol + NAD+ <=> Hydroxyacetone + NADH + H+ (R10717, EC 1.1.1.6). Catalysed by glycerol dehydrogenase: SP70585_0315.
  (S)-Lactaldehyde <=> Methylglyoxal. (S)-Lactaldehyde + NAD+ <=> Methylglyoxal + NADH + H+ (R10715, EC 1.1.1.6). Catalysed by glycerol dehydrogenase: SP70585_0315.
